Methionine Metabolism in Homo sapiens
Subsystem of Human_S_4_DEF (opencobra/cobratoolbox), a genome-scale metabolic model of Homo sapiens. It holds 5 reactions.

- S-Adenosyl-L-homocysteine + H2O <-> Adenosine + hcys-L(c) in the cytosol. AHC, no gene assigned.
- hcys-L(c) + ser-L(c) -> cyst-L(c) + H2O in the cytosol. Cystathionine beta synthase (EC 4.2.1.22), no gene assigned.
- 5-Methyltetrahydrofolate + hcys-L(c) -> H+ + met-L(c) + 5,6,7,8-Tetrahydrofolate in the cytosol. Methionine synthase (EC 2.1.1.13), no gene assigned.
- ATP + H2O + met-L(c) -> S-Adenosyl-L-methionine + Phosphate + Diphosphate in the cytosol. Methionine adenosyltransferase (EC 2.5.1.6), no gene assigned.
- S-Adenosyl-L-methionine + DNA -> S-Adenosyl-L-homocysteine + DNA 5-methylcytosine + H+ in the nucleus. DNA (cytosine-5-)-methyltransferase, nucleus (EC 2.1.1.37), no gene assigned.